One subsystem of 1121115.15 (emmamglass/ProbioticsAndWomensHealth), a genome-scale metabolic model of Blautia wexlerae DSM 19850: 22 reactions and 37 genes.
The model file names no subsystems; reactions are grouped by the subsystem or pathway that their identifiers have in BiGG, VMH, KEGG or MetaCyc, so a group may be only a fragment of its pathway.
Identifiers like kpnk:BN49_2708 are KEGG genes, often of other species, which seem to stand in for this genome's matching genes.

1. Lactose galactohydrolase, EC 3.2.1.108
   beta-Lactose + H2O <-> beta D-Galactose + ALPHA-D-GLUCOSE  (cytosol)
   Genes: kpnk:BN49_2708 or alus:STSP2_02529 or rob:CK5_36690 or grc:GI584_08315 or lrs:PX52LOC_03356 or bhan:CGC63_11925

2. Sucrose Alpha-Glucohydrolase, EC 3.2.1.10, 3.2.1.20, 3.2.1.26
   Sucrose + H2O <-> D-Fructose + ALPHA-D-GLUCOSE  (cytosol)
   Genes: gwc:GWCH70_0704 or csh:Closa_0872 or blab:EYS05_16300 or blab:EYS05_06365 or saca:FFV09_19300 or rum:CK1_35610 or bpro:PMF13cell1_04826 or riv:Riv7116_2068 or rto:RTO_06850 or bpro:PMF13cell1_05051 or bcat:BBCT_1614

3. Stachyose Fructohydrolase, EC 3.2.1.26
   Stachyose + H2O <-> Manninotriose + D-Fructose  (cytosol)
   Genes: blab:EYS05_06365 or bpro:PMF13cell1_04826 or rto:RTO_06850 or bcat:BBCT_1614

4. Raffinose Fructohydrolase, EC 3.2.1.26
   Melitose + H2O <-> Melibiose + D-Fructose  (cytosol)
   Genes: blab:EYS05_06365 or bpro:PMF13cell1_04826 or rto:RTO_06850 or bcat:BBCT_1614

5. Melibiose Galactohydrolase, EC 3.2.1.22
   H2O + Melibiose <-> alpha-D-Galactose + ALPHA-D-GLUCOSE  (cytosol)
   Genes: rto:RTO_02770 or ert:EUR_01350 or blau:DQQ01_15745

6. R06070, EC 3.2.1.-, 3.2.1.22
   H2O + Melitose <-> Sucrose + alpha-D-Galactose  (cytosol)
   Genes: rto:RTO_02770 or ert:EUR_01350 or blau:DQQ01_15745

7. R03634, EC 3.2.1.22
   H2O + Stachyose <-> Melitose + alpha-D-Galactose  (cytosol)
   Genes: rto:RTO_02770 or ert:EUR_01350 or blau:DQQ01_15745

8. Manninotriose Galactohydrolase, EC 3.2.1.22
   H2O + Manninotriose <-> Galactose + Melibiose  (cytosol)
   Genes: rto:RTO_02770 or ert:EUR_01350 or blau:DQQ01_15745

9. ATP:D-galactose 1-phosphotransferase, EC 2.7.1.6
   ATP + Galactose <-> D-Galactose 1-phosphate + ADP + H+  (cytosol)
   Genes: rob:CK5_12960

10. UDPglucose:alpha-D-galactose-1-phosphate uridylyltransferase, EC 2.7.7.12
   UDP-glucose + D-Galactose 1-phosphate <-> UDP-galactose + Glucose-1-phosphate  (cytosol)
   Genes: rum:CK1_16910 or rum:CK1_08860

11. UDP-D-galactopyranose furanomutase, EC 5.4.99.9
   UDP-galactose <-> UDP-D-galacto-1,4-furanose  (cytosol)
   Genes: cthd:CDO33_01190 or ere:EUBREC_2761 or bprs:CK3_00900

12. 4-epimerase, EC 5.1.3.2
   UDP-glucose <-> UDP-galactose  (cytosol)
   Genes: mtu:Rv0806c or eft:M395_04340 or blab:EYS05_02430

13. Galactosylglycerol Galactohydrolase, EC 3.2.1.22
   Galactosylglycerol + H2O <-> Glycerol + Galactose  (cytosol)
   Genes: rto:RTO_02770 or ert:EUR_01350 or blau:DQQ01_15745

14. Melibiitol Galactohydrolase, EC 3.2.1.22
   Melibiitol + H2O <-> Galactose + Sorbitol  (cytosol)
   Genes: rto:RTO_02770 or ert:EUR_01350 or blau:DQQ01_15745

15. Epimelibiose Galactohydrolase, EC 3.2.1.22
   Epimelibiose + H2O <-> D-Mannose + Galactose  (cytosol)
   Genes: rto:RTO_02770 or ert:EUR_01350 or blau:DQQ01_15745

16. 3-O-Alpha-D-Galactosyl-1D-Myo-Inositol Galactohydrolase, EC 3.2.1.22
   Galactinol + H2O <-> Galactose + L-Inositol  (cytosol)
   Genes: rto:RTO_02770 or ert:EUR_01350 or blau:DQQ01_15745

17. CTP:D-Tagatose 6-phosphate 1-phosphotransferase, EC 2.7.1.11
   D-Tagatose 6-phosphate + CTP <-> D-Tagatose 1,6-biphosphate + H+ + CDP  (cytosol)
   Genes: rob:CK5_35030

18. ITP:D-Tagatose 6-phosphate 1-phosphotransferase, EC 2.7.1.11
   ITP + D-Tagatose 6-phosphate <-> IDP + H+ + D-Tagatose 1,6-biphosphate  (cytosol)
   Genes: rob:CK5_35030

19. UTP:D-Tagatose 6-phosphate 1-phosphotransferase, EC 2.7.1.11
   UTP + D-Tagatose 6-phosphate <-> UDP + H+ + D-Tagatose 1,6-biphosphate  (cytosol)
   Genes: rob:CK5_35030

20. ATP:D-tagatose-6-phosphate 1-phosphotransferase, EC 2.7.1.11, 2.7.1.144, 2.7.1.56
   ATP + D-Tagatose 6-phosphate <-> ADP + H+ + D-Tagatose 1,6-biphosphate  (cytosol)
   Genes: rob:CK5_35030 or rob:CK5_02560 or byl:A4V09_03215 or rob:CK5_22030 or cct:CC1_13210

21. D-Tagatose 1,6-Bisphosphate D-Glyceraldehyde-3-Phosphate-Lyase (Glycerone-Phosphate-Forming), EC 4.1.2.40
   D-Tagatose 1,6-biphosphate <-> Glycerone-phosphate + Glyceraldehyde3-phosphate  (cytosol)
   Genes: anr:Ana3638_00640

22. Protein-N(pai)-phosphohistidine:sugar N(pai)-phosphotransferase, EC 2.7.1.69
   beta-Lactose + Protein N-pros-phosphohistidine <-> Lactose-6-phosphate + Protein histidine  (cytosol)
   Genes: lfm:LF20184_07480 or stb:SGPB_0908

Subsystem: Galactose metabolism